Two-component system - Corynebacterium diphtheriae NCTC11397
KEGG pathway cdip02020
Organism: Corynebacterium diphtheriae NCTC11397 (Prokaryotes > Bacteria > Actinomycetota > Corynebacterium)
Projected from a reference pathway through KEGG orthologs, so not all of it need apply to this organism.
Class: Environmental Information Processing > Signal transduction

Two-component signal transduction systems enable bacteria to sense, respond, and adapt to changes in their environment or in their intracellular state. Each two-component system consists of a sensor protein-histidine kinase (HK) and a response regulator (RR). In the prototypical two-component pathway, the sensor HK phosphorylates its own conserved His residue in response to a signal(s) in the environment. Subsequently, the phosphoryl group of HK is transferred onto a specific Asp residue on the RR. The activated RR can then effect changes in cellular physiology, often by regulating gene expression. Two-component pathways thus often enable cells to sense and respond to stimuli by inducing changes in transcription.

Interactions and regulation (reference wiring, genes placed by orthology):
* Key: -> activation, -| inhibition, => induced expression, =| repressed expression, --- binding, -+- dissociation, ..> indirect effect, -/- lost interaction, ... state change.
* Orthophosphate is linked to senX3 (relation type not given)
* senX3 -> regX3 (phosphorylation)
* regX3 => senX3
* mprB -> mprA (phosphorylation)
* mprA => degQ
* mtrB -> mtrA2 (phosphorylation)
* mtrA2 => dnaA
* glnD -> glnK

Genes:
* senX3 (ERS451417_00312): two-component system sensor histidine kinase [K07768; EC 2.7.13.3]
* regX3 (ERS451417_00313): two-component system response regulator [K07776]
* ctaA (ERS451417_01300): cytochrome aa3 controlling protein [K02259; EC 1.17.99.9]
* mprB (ERS451417_00760): two-component system sensor histidine kinase [K07653; EC 2.7.13.3]
* mprA (ERS451417_00759): two-component system response regulator MprA [K07669]
* degQ (ERS451417_00761): putative serine protease [K08372; EC 3.4.21.-]
* mtrB (ERS451417_00630): two-component system sensor histidine kinase [K07654; EC 2.7.13.3]
* mtrA2 (ERS451417_00629): two component system response regulator [K07670]
* dnaA (ERS451417_00001): chromosomal replication initiation protein [K02313]
* ybhF_1 (ERS451417_00063): ABC transporter ATP-binding protein [K20490]
* ERS451417_00062: hypothetical membrane protein [K20491]
* citE (ERS451417_00750): putative citrate lyase [K01644; EC 4.1.3.34]
* dcuB (ERS451417_01196): anaerobic C4-dicarboxylate transporter [K07792]
* narG (ERS451417_00422): nitrate reductase alpha subunit [K00370; EC 1.7.5.1, 1.7.99.-]
* narH (ERS451417_00421): nitrate reductase beta subunit [K00371; EC 1.7.5.1, 1.7.99.-]
* narI (ERS451417_00419): nitrate reductase subunit gamma [K00374; EC 1.7.5.1, 1.7.99.-]
* narJ (ERS451417_00420): Nitrate reductase subunit delta [K00373]
* uhpT (ERS451417_02292): sugar phosphate antiporter [K07784]
* gspE (ERS451417_00242): GSPII_E%2C type II/IV secretion system protein [K02283; EC 7.4.2.8]
* ERS451417_00243: hypothetical membrane protein [K12510]
* glnD (ERS451417_01549): PII uridylyl-transferase [K00990; EC 2.7.7.59]
* glnK (ERS451417_01550): nitrogen regulatory protein PII [K04751]
* glnA1 (ERS451417_01668): glutamine synthetase I [K01915; EC 6.3.1.2]
* glnA2 (ERS451417_01681): glutamine synthetase II [K01915; EC 6.3.1.2]
* fadA (ERS451417_02160): acetyl-CoA thiolase [K00626; EC 2.3.1.9]
* hoxS (ERS451417_00608): hydrogenase small subunit [K06282; EC 1.12.99.6]
* hoxL (ERS451417_00609): putative uptake hydrogenase large subunit [K06281; EC 1.12.99.6]
* glxR (ERS451417_00231): CRP/Fnr family transcriptional regulator [K10914]
* cydA (ERS451417_01923): putative cytochrome ubiquinol oxidase subunit [K00425; EC 7.1.1.7]
* cydB (ERS451417_01924): putative cytochrome ubiquinol oxidase subunit [K00426; EC 7.1.1.7]
* ptpA (ERS451417_01695): low molecular weight protein-tyrosine-phosphatase [K25307; EC 3.1.3.48]
